Two-component system - Pseudomonas paraeruginosa
KEGG pathway ppaa02020
Organism: Pseudomonas paraeruginosa (Prokaryotes > Bacteria > other Gammaproteobacteria > Pseudomonas)
Projected from a reference pathway through KEGG orthologs, so not all of it need apply to this organism.
Only part of this genome's gene assignments is listed here.
Class: Environmental Information Processing > Signal transduction

## Interactions and regulation (reference wiring, genes placed by orthology)
phoB induces expression of B7D75_08505 [ALP].
csrA induces expression of B7D75_20550 [barA].
Copper is linked to B7D75_11095 [cusS] (relation type not given).
L-Noradrenaline/L-Adrenaline activates B7D75_12785 [qseC]/B7D75_24780 [qseC].
B7D75_12785 [qseC]/B7D75_24780 [qseC] activates B7D75_12790 [qseB]/B7D75_24775 [qseB] by phosphorylation.
B7D75_12790 [qseB]/B7D75_24775 [qseB] induces expression of fliA and B7D75_17605 [motA].
Potassium cation activates B7D75_16700 [kdpD].
B7D75_16700 [kdpD] activates B7D75_16695 [kdpE] by phosphorylation.
B7D75_16695 [kdpE] induces expression of kdpB and B7D75_16720 [kdpF].
ntrC induces expression of B7D75_01450 [glnA] group (B7D75_01450 [glnA], B7D75_14770 [glnA], B7D75_17060 [glnA], B7D75_28705 [glnA]).
L-Noradrenaline/L-Adrenaline is linked to B7D75_12785 [qseC]/B7D75_24780 [qseC] (relation type not given).
B7D75_02060 [pilI] activates B7D75_02055 [pilH] by phosphorylation.
B7D75_08280 [cheR] activates B7D75_22125 [mcp] by methylation.
B7D75_16015 [parR] induces expression of mexX.
Fe-enterobactin is linked to B7D75_20540 [pfeS] (relation type not given).
B7D75_08285 [hsbA] inhibits flgM.
flgM inhibits fliA.

## Genes
B7D75_07680: NAD-dependent malic enzyme [K00027; EC 1.1.1.38]
narH (B7D75_05385): nitrate reductase / nitrite oxidoreductase, beta subunit [K00371; EC 1.7.5.1, 1.7.99.-]
narI (B7D75_05395): nitrate reductase gamma subunit [K00374; EC 1.7.5.1, 1.7.99.-]
ccoN (B7D75_04025): cytochrome c oxidase cbb3-type subunit I [K00404; EC 7.1.1.9]
ccoN (B7D75_15680): cytochrome c oxidase cbb3-type subunit I [K00404; EC 7.1.1.9]
ccoN (B7D75_17100): cytochrome c oxidase cbb3-type subunit I [K00404; EC 7.1.1.9]
ccoN (B7D75_17120): cytochrome c oxidase cbb3-type subunit I [K00404; EC 7.1.1.9]
ccoO (B7D75_17105): cytochrome c oxidase cbb3-type subunit II [K00405]
ccoO (B7D75_17125): cytochrome c oxidase cbb3-type subunit II [K00405]
ccoP (B7D75_17115): cytochrome c oxidase cbb3-type subunit III [K00406]
ccoP (B7D75_17135): cytochrome c oxidase cbb3-type subunit III [K00406]
petA (B7D75_22815): ubiquinol-cytochrome c reductase iron-sulfur subunit [K00411; EC 7.1.1.8]
B7D75_14160: cytochrome ubiquinol oxidase subunit I [K00425; EC 7.1.1.7]
cydB (B7D75_05105): cytochrome bd ubiquinol oxidase subunit II [K00426; EC 7.1.1.7]
cydB (B7D75_14155): cytochrome bd ubiquinol oxidase subunit II [K00426; EC 7.1.1.7]
B7D75_08280: protein-glutamate O-methyltransferase CheR [K00575; EC 2.1.1.80]
B7D75_05125: acetyl-CoA C-acyltransferase [K00626; EC 2.3.1.9]
B7D75_12400: acetyl-CoA C-acyltransferase [K00626; EC 2.3.1.9]
B7D75_14990: acetyl-CoA C-acyltransferase [K00626; EC 2.3.1.9]
B7D75_16365: acetyl-CoA acetyltransferase [K00626; EC 2.3.1.9]
B7D75_24825: acetyl-CoA C-acetyltransferase [K00626; EC 2.3.1.9]
B7D75_08505: alkaline phosphatase [K01077; EC 3.1.3.1]
B7D75_05215: alkaline phosphatase [K01113; EC 3.1.3.1]
B7D75_16720: K(+)-transporting ATPase subunit F [K01545]
kdpB (B7D75_16710): potassium-transporting ATPase ATP-binding subunit [K01547; EC 7.2.2.6]
B7D75_01450: glutamine synthetase [K01915; EC 6.3.1.2]
B7D75_14770: glutamine synthetase [K01915; EC 6.3.1.2]
B7D75_17060: glutamine synthetase [K01915; EC 6.3.1.2]
B7D75_28705: glutamine synthetase [K01915; EC 6.3.1.2]
B7D75_14985: Short chain fatty acid transporter [K02106]
cpaB (B7D75_22100): pilus assembly protein CpaB [K02279]
flgM (B7D75_08265): negative regulator of flagellin synthesis FlgM [K02398]
fliA (B7D75_17630): RNA polymerase sigma factor FliA [K02405]
B7D75_17605: flagellar motor protein [K02556]
B7D75_02055: two-component system response regulator [K02658]
B7D75_02060: chemotaxis protein CheW [K02659]
B7D75_22970: RNA polymerase sigma-54 factor [K03092]
B7D75_22125: chemotaxis protein [K03406]
B7D75_00945: chemotaxis protein CheA [K03407; EC 2.7.13.3]
csrA (B7D75_20750): carbon storage regulator [K03563]
uraH (B7D75_17370): 5-hydroxyisourate hydrolase [K07127; EC 3.5.2.17]
B7D75_05240: hypothetical protein [K07165]
B7D75_19315: HAMP domain-containing protein [K07639; EC 2.7.13.3]
B7D75_11095: HAMP domain-containing protein [K07644; EC 2.7.13.3]
B7D75_12785: two-component sensor histidine kinase [K07645; EC 2.7.13.3]
B7D75_24780: two-component sensor histidine kinase [K07645; EC 2.7.13.3]
B7D75_16700: sensor histidine kinase KdpD [K07646; EC 2.7.13.3]
phoB (B7D75_27775): two-component system, OmpR family, phosphate regulon response regulator PhoB [K07657]
B7D75_12790: DNA-binding response regulator [K07666]
B7D75_24775: DNA-binding response regulator [K07666]
B7D75_16695: DNA-binding response regulator [K07667]
B7D75_20550: hybrid sensor histidine kinase/response regulator [K07678; EC 2.7.13.3]
ntrC (B7D75_26560): two-component system, NtrC family, nitrogen regulation response regulator GlnG [K07712]
B7D75_18330: CusA/CzcA family heavy metal efflux RND transporter [K07787]
B7D75_18335: heat-shock protein HtpX [K07810]
B7D75_18470: amino acid ABC transporter ATP-binding protein [K10004; EC 7.4.2.1]
B7D75_01345: Crp/Fnr family transcriptional regulator [K10914]
B7D75_03205: cyclic AMP receptor-like protein [K10914]
B7D75_00650: C4-dicarboxylate transporter DctA [K11103]
B7D75_06180: TRAP transporter substrate-binding protein DctP [K11688]
B7D75_20840: TRAP transporter large permease [K11690]
B7D75_07650: GNAT family N-acetyltransferase [K13061; EC 2.3.1.184]
B7D75_24325: protein-methionine-sulfoxide reductase heme-binding subunit MsrQ [K17247]
B7D75_16015: DNA-binding response regulator [K18073]
mexX (B7D75_14880): membrane fusion protein, multidrug efflux system [K18094]
B7D75_21535: vancomycin resistance protein [K18346]
B7D75_20540: HAMP domain-containing protein [K19609; EC 2.7.13.3]
B7D75_08285: anti-sigma factor antagonist [K20978]
B7D75_02390: RNA polymerase subunit sigma [K23514]
B7D75_12845: RNA polymerase subunit sigma [K23514]
